Nitrogen metabolism in Dinoroseobacter shibae (strain DFL 12)
Subsystem of Path2Models BMID000000140832, a genome-scale metabolic model of Dinoroseobacter shibae (strain DFL 12). It holds 25 reactions and 20 genes.
The model assigns no subsystems; reactions are grouped by the KEGG pathway of their KEGG reaction, so a group may be only a fragment of its pathway. Arrows are two-way because the pipeline did not curate directions.

1. L-Glutamate:ammonia ligase (ADP-forming), EC 6.3.1.2
   H(+) + L-glutamine zwitterion + ADP + phosphate <-> NH4(+) + ATP + L-glutamate  (intracellular)
   Genes: Dshi_1839 or Dshi_1867 or Dshi_2226
   KEGG R00253

2. L-Glutamate:NADP+ oxidoreductase (transaminating), EC 1.4.1.13
   H(+) + 2-oxoglutarate + L-glutamine zwitterion + NADPH <-> NADP(+) + 2 L-glutamate  (intracellular)
   Genes: Dshi_0001 or Dshi_0002 or Dshi_1362 or Dshi_0762 or Dshi_3841
   KEGG R00114

3. L-glutamate:NAD+ oxidoreductase (transaminating), EC 1.4.1.14
   H(+) + NADH(2-) + 2-oxoglutarate + L-glutamine zwitterion <-> NAD(+) + 2 L-glutamate  (intracellular)
   Genes: Dshi_0001 or Dshi_0002 or Dshi_1362 or Dshi_0762 or Dshi_3841
   KEGG R00093

4. L-Glutamate:NADP+ oxidoreductase (deaminating), EC 1.4.1.13, 1.4.1.2, 1.4.1.3, 1.4.1.4
   H2O + NADP(+) + L-glutamate <-> H(+) + NH4(+) + 2-oxoglutarate + NADPH  (intracellular)
   Genes: Dshi_3841 or Dshi_0001 or Dshi_0002 or Dshi_0762 or Dshi_1362
   KEGG R00248

5. L-glutamate:NAD+ oxidoreductase (deaminating), EC 1.4.1.2, 1.4.1.3, 1.4.1.4
   H2O + NAD(+) + L-glutamate <-> H(+) + NADH(2-) + NH4(+) + 2-oxoglutarate  (intracellular)
   Genes: Dshi_3841 or Dshi_0001 or Dshi_0002 or Dshi_0762 or Dshi_1362
   KEGG R00243

6. ammonia:NAD+ oxidoreductase, EC 1.7.1.10, 1.7.99.1
   2 H(+) + NADH(2-) + hydroxylamine <-> NH4(+) + H2O + NAD(+)  (intracellular)
   Genes: Dshi_3172 or Dshi_3180
   KEGG R00143

7. NIRBD-RXN.c, EC 1.6.6.-, 1.7.1.4
   5 H(+) + 3 NADH(2-) + nitrite <-> NH4(+) + 2 H2O + 3 NAD(+)  (intracellular)
   Genes: Dshi_1667 or Dshi_1668
   KEGG R00787

8. nitrite:NAD+ oxidoreductase, EC 1.17.3.2, 1.7.1.1, 1.7.1.2
   H(+) + NADH(2-) + nitrate <-> nitrite + H2O + NAD(+)  (intracellular)
   Genes: Dshi_1669 or Dshi_3162 or Dshi_3165
   KEGG R00794

9. nitrous-oxide:NAD+ oxidoreductase, EC 1.7.1.14, 1.7.2.5, 1.7.99.7
   H2O + dinitrogen oxide + NAD(+) <-> H(+) + NADH(2-) + 2 nitric oxide  (intracellular)
   Genes: Dshi_3183 or Dshi_3184
   KEGG R02492

10. nitric-oxide:ferricytochrome-c oxidoreductase, EC 1.7.2.1
   H2O + nitric oxide + ferricytochrome c <-> H(+) + nitrite + ferrocytochrome c  (intracellular)
   Genes: Dshi_3172 or Dshi_3180
   KEGG R00783

11. nitrogen:ferricytochrome-c oxidoreductase (N2O-forming), EC 1.7.2.4
   H2O + 2 ferricytochrome c + dinitrogen <-> 2 H(+) + 2 ferrocytochrome c + dinitrogen oxide  (intracellular)
   Genes: Dshi_3194
   KEGG R02804

12. nitrous-oxide:ferricytochrome-c oxidoreductase, EC 1.7.2.5
   H2O + 2 ferricytochrome c + dinitrogen oxide <-> 2 H(+) + 2 nitric oxide + 2 ferrocytochrome c  (intracellular)
   Genes: Dshi_3183 or Dshi_3184
   KEGG R00294

13. ammonia:ferricytochrome-c oxidoreductase, EC 1.7.2.2
   6 H(+) + nitrite + 6 ferrocytochrome c <-> NH4(+) + 2 H2O + 6 ferricytochrome c  (intracellular)
   Genes: Dshi_1667 or Dshi_1668
   KEGG R05712

14. Nitrite reductase (NAD(P)H), EC 1.7.1.4
   5 H(+) + nitrite + 3 NADPH <-> NH4(+) + 2 H2O + 3 NADP(+)  (intracellular)
   Genes: Dshi_1667 or Dshi_1668
   KEGG R00789

15. nitrite:NADP+ oxidoreductase, EC 1.7.1.1, 1.7.1.2, 1.7.1.3
   H(+) + nitrate + NADPH <-> nitrite + H2O + NADP(+)  (intracellular)
   Genes: Dshi_1669 or Dshi_3162 or Dshi_3165
   KEGG R00796

16. nitrous-oxide:NADP+ oxidoreductase, EC 1.7.1.14, 1.7.2.5
   H2O + NADP(+) + dinitrogen oxide <-> H(+) + 2 nitric oxide + NADPH  (intracellular)
   Genes: Dshi_3183 or Dshi_3184
   KEGG R09446

17. nitric-oxide:oxidized azurin oxidoreductase, EC 1.7.2.1
   H2O + nitric oxide + an oxidized azurin <-> H(+) + nitrite + a reduced azurin  (intracellular)
   Genes: Dshi_3172 or Dshi_3180
   KEGG R00785

18. nitrite:acceptor oxidoreductase, EC 1.7.99.4
   nitrite + H2O + an oxidized electron acceptor <-> nitrate + AH2  (intracellular)
   Genes: Dshi_1669 or Dshi_3162 or Dshi_3165
   KEGG R00798

19. nitrite:ferredoxin oxidoreductase, EC 1.7.7.2
   nitrite + 2 oxidized ferredoxin + H2O <-> 2 reduced ferredoxin + nitrate  (intracellular)
   Genes: Dshi_1669 or Dshi_3162 or Dshi_3165
   KEGG R00791

20. Ammonia:ferredoxin oxidoreductase, EC 1.7.7.1
   7 H(+) + nitrite + 6 reduced ferredoxin <-> NH4(+) + 6 oxidized ferredoxin + 2 H2O  (intracellular)
   Genes: Dshi_1667 or Dshi_1668
   KEGG R00790

21. Carbon-dioxide:ammonia ligase (ADP-forming,carbamate-phosphorylating), EC 6.3.4.16
   3 H(+) + carbamoyl phosphate(2-) + 2 ADP + phosphate <-> CO(2) + NH4(+) + H2O + 2 ATP  (intracellular)
   Genes: Dshi_0434
   KEGG R00149

22. carbonate hydro-lyase (carbon-dioxide-forming), EC 1.6.5.4, 4.2.1.1
   H(+) + bicarbonate <-> CO(2) + H2O  (intracellular)
   Genes: Dshi_3236
   KEGG R00132, R10092

23. R09809, EC 1.7.1.14
   H2O + dinitrogen oxide <-> NH4(+) + nitric oxide  (intracellular)
   Genes: Dshi_3183 or Dshi_3184
   KEGG R09809

24. R09808, EC 1.7.1.14
   dinitrogen oxide + dinitrogen <-> hydrogen azide + nitric oxide  (intracellular)
   Genes: Dshi_3183 or Dshi_3184
   KEGG R09808

25. ATP:carbamate phosphotransferase, EC 2.7.2.2, 6.3.4.16
   ATP + carbamate <-> carbamoyl phosphate(2-) + ADP  (intracellular)
   Genes: Dshi_0434
   KEGG R01395

Genes: Dshi_0001, Dshi_0002, Dshi_1362, Dshi_0762, Dshi_3841, Dshi_1839, Dshi_1867, Dshi_2226, Dshi_1669, Dshi_3162, Dshi_3165, Dshi_3172, Dshi_3180, Dshi_1667, Dshi_1668, Dshi_3194, Dshi_3236, Dshi_0434, Dshi_3183, Dshi_3184